One subsystem of Published model iYL1228, a genome-scale metabolic model of Klebsiella pneumoniae subsp. pneumoniae MGH 78578: 2 reactions and 2 genes.
The model file names no subsystems; reactions are grouped by the subsystem or pathway that their identifiers have in BiGG, VMH, KEGG or MetaCyc, so a group may be only a fragment of its pathway.

1. betaine-aldehyde dehydrogenase, EC 1.2.1.8
   Betaine aldehyde + H2O + NAD+ → Glycine betaine + 2 H+ + NADH  (cytoplasm)
   Genes: KPN_00585

2. L-cysteine, EC 4.2.1.22, 4.4.1.1
   Hydrogen sulfide + L-Serine ⇌ L-Cysteine + H2O  (cytoplasm)
   Genes: KPN_03409

Subsystem: Glycine, serine and threonine metabolism